Heme Biosynthesis in Saccharomyces cerevisiae S288C
Subsystem of Results_151012_glucose_0.25_iMM904_NADcorrected_1127_FTHFLm_YPD_g_m_n_c (tlawrence3/Tasmanian-Devil), a genome-scale metabolic model of Saccharomyces cerevisiae S288C. It holds 4 reactions and 2 genes.
The model file names no subsystems; reactions are grouped by the subsystem or pathway that their identifiers have in BiGG, VMH, KEGG or MetaCyc, so a group may be only a fragment of its pathway.

reaction | equation | compartment | EC | gene rule | PMID
5 Aminolevulinate mitochondrial transport | 5 Amino 4 oxopentanoate [cytosol] <-> 5 Amino 4 oxopentanoate [mitochondrion] | several | - | - | -
Protoporphyrinogen IX mitochondrial transport | Protoporphyrinogen_IX [cytosol] <-> Protoporphyrinogen_IX [mitochondrion] | several | - | - | -
Protoporphyrinogen oxidase  mitochondrial | 2 Protoporphyrinogen_IX -> 2 Protoporphyrin | mitochondrion | 1.3.3.4 | HEM14 | -
Ferrochelatase  mitochondrial | Protoporphyrin -> Protoheme | mitochondrion | 4.99.1.1 | HEM15 | -